A KEGG organism pathway
Organism: Vibrio antiquarius (Prokaryotes > Bacteria > other Gammaproteobacteria > Vibrio)
Projected from a reference pathway through KEGG orthologs, so not all of it need apply to this organism.

[Reaction sequence 1]
1) beta-D-Glucose 6-phosphate => D-Glucono-1,5-lactone 6-phosphate. beta-D-Glucose 6-phosphate + NADP+ <=> D-Glucono-1,5-lactone 6-phosphate + NADPH + H+ (R02736, EC 1.1.1.363, 1.1.1.49). Catalysed by glucose-6-phosphate 1-dehydrogenase: VEA_003323. Alternatively: beta-D-Glucose 6-phosphate + NAD+ <=> D-Glucono-1,5-lactone 6-phosphate + NADH + H+ (R10907, EC 1.1.1.363). Catalysed by glucose-6-phosphate 1-dehydrogenase: VEA_003323.
2) D-Glucono-1,5-lactone 6-phosphate => 6-Phospho-D-gluconate. D-Glucono-1,5-lactone 6-phosphate + H2O <=> 6-Phospho-D-gluconate (R02035, EC 3.1.1.31). Catalysed by 6-phosphogluconolactonase: VEA_003324.
3) 6-Phospho-D-gluconate => D-Ribulose 5-phosphate. 6-Phospho-D-gluconate + NADP+ <=> D-Ribulose 5-phosphate + CO2 + NADPH + H+ (R01528, EC 1.1.1.44). Catalysed by 6-phosphogluconate dehydrogenase: VEA_003325. Alternatively: 6-Phospho-D-gluconate + NAD+ <=> D-Ribulose 5-phosphate + CO2 + NADH + H+ (R10221, EC 1.1.1.343). Catalysed by 6-phosphogluconate dehydrogenase: VEA_003325.
4) D-Ribulose 5-phosphate <=> D-Xylulose 5-phosphate (R01529, EC 5.1.3.1). Catalysed by ribulose-phosphate 3-epimerase: VEA_002331.
5) From the product of step 3: D-Ribulose 5-phosphate <=> D-Ribose 5-phosphate. D-Ribose 5-phosphate <=> D-Ribulose 5-phosphate (R01056, EC 5.3.1.6). Catalysed by ribose 5-phosphate isomerase A: VEA_002480.
6) D-Ribose 5-phosphate + D-Xylulose 5-phosphate <=> Sedoheptulose 7-phosphate + D-Glyceraldehyde 3-phosphate. Sedoheptulose 7-phosphate + D-Glyceraldehyde 3-phosphate <=> D-Ribose 5-phosphate + D-Xylulose 5-phosphate (R01641, EC 2.2.1.1). Catalysed by transketolase: VEA_000495, VEA_002468.
7) Sedoheptulose 7-phosphate + D-Glyceraldehyde 3-phosphate <=> D-Erythrose 4-phosphate + D-Fructose 6-phosphate (R08575, EC 2.2.1.2). Catalysed by transaldolase: VEA_000494.
8) D-Erythrose 4-phosphate + D-Xylulose 5-phosphate <=> D-Fructose 6-phosphate + D-Glyceraldehyde 3-phosphate. D-Fructose 6-phosphate + D-Glyceraldehyde 3-phosphate <=> D-Erythrose 4-phosphate + D-Xylulose 5-phosphate (R01067, EC 2.2.1.1). Catalysed by transketolase: VEA_000495, VEA_002468.
9) D-Fructose 6-phosphate <=> alpha-D-Glucose 6-phosphate. alpha-D-Glucose 6-phosphate <=> D-Fructose 6-phosphate (R13199, EC 5.3.1.9). Catalysed by glucose-6-phosphate isomerase: VEA_002341.
10) alpha-D-Glucose 6-phosphate <=> beta-D-Glucose 6-phosphate (R02739, EC 5.3.1.9). Catalysed by glucose-6-phosphate isomerase: VEA_002341.

[Reaction sequence 2]
1) Acetyl-CoA + Oxaloacetate <=> Citrate. Citrate + CoA <=> Acetyl-CoA + H2O + Oxaloacetate (R00351, EC 2.3.3.1, 2.3.3.5). Catalysed by citrate synthase: VEA_004117; 2-methylcitrate synthase: VEA_003389.
2) Citrate => Isocitrate. Citrate <=> cis-Aconitate + H2O (R01325, EC 4.2.1.3). Catalysed by aconitate hydratase 2 / 2-methylisocitrate dehydratase: VEA_002570. Then: Isocitrate <=> cis-Aconitate + H2O (R01900, EC 4.2.1.3). Catalysed by aconitate hydratase 2 / 2-methylisocitrate dehydratase: VEA_002570. Alternatively: Citrate <=> Isocitrate (R01324, EC 4.2.1.3). Catalysed by aconitate hydratase 2 / 2-methylisocitrate dehydratase: VEA_002570.
3) Isocitrate => 2-Oxoglutarate. Isocitrate + NADP+ <=> Oxalosuccinate + NADPH + H+ (R01899, EC 1.1.1.42). Catalysed by isocitrate dehydrogenase: VEA_003959. Then: Oxalosuccinate <=> 2-Oxoglutarate + CO2 (R00268, EC 1.1.1.42). Catalysed by isocitrate dehydrogenase: VEA_003959. Alternatively: Isocitrate + NADP+ <=> 2-Oxoglutarate + CO2 + NADPH + H+ (R00267, EC 1.1.1.42). Catalysed by isocitrate dehydrogenase: VEA_003959.
4) 2-Oxoglutarate + Enzyme N6-(lipoyl)lysine => [Dihydrolipoyllysine-residue succinyltransferase] S-succinyldihydrolipoyllysine. 2-Oxoglutarate + Thiamin diphosphate <=> 3-Carboxy-1-hydroxypropyl-ThPP + CO2 (R00621, EC 1.2.4.2). Catalysed by 2-oxoglutarate dehydrogenase E1 component: VEA_004112. Then: 3-Carboxy-1-hydroxypropyl-ThPP + Enzyme N6-(lipoyl)lysine <=> [Dihydrolipoyllysine-residue succinyltransferase] S-succinyldihydrolipoyllysine + Thiamin diphosphate (R03316, EC 1.2.4.2). Catalysed by 2-oxoglutarate dehydrogenase E1 component: VEA_004112. Alternatively: 2-Oxoglutarate + Enzyme N6-(lipoyl)lysine <=> [Dihydrolipoyllysine-residue succinyltransferase] S-succinyldihydrolipoyllysine + CO2 (R01700, EC 1.2.4.2). Catalysed by 2-oxoglutarate dehydrogenase E1 component: VEA_004112.
5) [Dihydrolipoyllysine-residue succinyltransferase] S-succinyldihydrolipoyllysine => Succinyl-CoA + Enzyme N6-(dihydrolipoyl)lysine. Succinyl-CoA + Enzyme N6-(dihydrolipoyl)lysine <=> CoA + [Dihydrolipoyllysine-residue succinyltransferase] S-succinyldihydrolipoyllysine (R02570, EC 2.3.1.61). Catalysed by 2-oxoglutarate dehydrogenase E2 component (dihydrolipoamide succinyltransferase): VEA_004111.
6) Enzyme N6-(dihydrolipoyl)lysine => Enzyme N6-(lipoyl)lysine. Enzyme N6-(dihydrolipoyl)lysine + NAD+ <=> Enzyme N6-(lipoyl)lysine + NADH + H+ (R07618, EC 1.8.1.4). Catalysed by dihydrolipoyl dehydrogenase: VEA_002318, VEA_002552.
Alternative to steps 4-5: 2-Oxoglutarate <=> Succinyl-CoA. 2 Reduced ferredoxin + Succinyl-CoA + CO2 + 2 H+ <=> 2 Oxidized ferredoxin + 2-Oxoglutarate + CoA (R01197, EC 1.2.7.11, 1.2.7.3). Catalysed by 2-oxoglutarate/2-oxoacid ferredoxin oxidoreductase subunit alpha: VEA_000459; 2-oxoglutarate/2-oxoacid ferredoxin oxidoreductase subunit beta: VEA_000460.
7) Succinyl-CoA <=> Succinate. ATP + Succinate + CoA <=> ADP + Orthophosphate + Succinyl-CoA (R00405, EC 6.2.1.5). Catalysed by succinyl-CoA synthetase alpha subunit: VEA_004109; succinyl-CoA synthetase beta subunit: VEA_004110.
8) Succinate <=> Fumarate. Quinone + Succinate <=> Hydroquinone + Fumarate (R02164, EC 1.3.5.1). Catalysed by succinate dehydrogenase flavoprotein subunit: VEA_004114; succinate dehydrogenase iron-sulfur subunit: VEA_004113; succinate dehydrogenase cytochrome b subunit: VEA_004116; succinate dehydrogenase membrane anchor subunit: VEA_004115; succinate dehydrogenase flavoprotein subunit: VEA_002237; succinate dehydrogenase iron-sulfur subunit: VEA_002236; succinate dehydrogenase subunit C: VEA_002235; succinate dehydrogenase subunit D: VEA_002234.
9) Fumarate <=> (S)-Malate. (S)-Malate <=> Fumarate + H2O (R01082, EC 4.2.1.2). Catalysed by fumarate hydratase, class I: VEA_003161; fumarate hydratase, class II: VEA_002204.
10) (S)-Malate <=> Oxaloacetate. (S)-Malate + NAD+ <=> Oxaloacetate + NADH + H+ (R00342, EC 1.1.1.37). Catalysed by malate dehydrogenase: VEA_001676.

[Reaction sequence 3]
1) Glycerone phosphate <=> D-Glyceraldehyde 3-phosphate. D-Glyceraldehyde 3-phosphate <=> Glycerone phosphate (R01015, EC 5.3.1.1). Catalysed by triosephosphate isomerase (TIM): VEA_001760.
2) D-Glyceraldehyde 3-phosphate <=> 3-Phospho-D-glyceroyl phosphate. D-Glyceraldehyde 3-phosphate + Orthophosphate + NAD+ <=> 3-Phospho-D-glyceroyl phosphate + NADH + H+ (R01061, EC 1.2.1.12). Catalysed by glyceraldehyde 3-phosphate dehydrogenase (phosphorylating): VEA_000548, VEA_002908.
3) 3-Phospho-D-glyceroyl phosphate <=> 3-Phospho-D-glycerate. ATP + 3-Phospho-D-glycerate <=> ADP + 3-Phospho-D-glyceroyl phosphate (R01512, EC 2.7.2.3). Catalysed by phosphoglycerate kinase: VEA_002472.
4) 3-Phospho-D-glycerate <=> 2-Phospho-D-glycerate. 2-Phospho-D-glycerate <=> 3-Phospho-D-glycerate (R01518, EC 5.4.2.12). Catalysed by 2,3-bisphosphoglycerate-independent phosphoglycerate mutase: VEA_002247.
5) 2-Phospho-D-glycerate <=> Phosphoenolpyruvate. 2-Phospho-D-glycerate <=> Phosphoenolpyruvate + H2O (R00658, EC 4.2.1.11). Catalysed by enolase 1/2/3: VEA_002507.
6) Phosphoenolpyruvate => Pyruvate. ATP + Pyruvate <=> ADP + Phosphoenolpyruvate (R00200, EC 2.7.1.40). Catalysed by pyruvate kinase: VEA_001645, VEA_003011.

[Reaction sequence 4]
1) Oxaloacetate + Propanoyl-CoA <=> 2-Methylcitrate. 2-Methylcitrate + CoA <=> Propanoyl-CoA + Oxaloacetate + H2O (R00931, EC 2.3.3.5). Catalysed by 2-methylcitrate synthase: VEA_003389.
2) 2-Methylcitrate => 2-Methyl-trans-aconitate. 2-Methylcitrate <=> 2-Methyl-trans-aconitate + H2O (R11263, EC 4.2.1.117). Catalysed by 2-methylcitrate dehydratase (2-methyl-trans-aconitate forming): VEA_003390.
3) 2-Methyl-trans-aconitate <=> (Z)-But-2-ene-1,2,3-tricarboxylate (R11264, EC 5.3.3.-). Catalysed by 2-methylaconitate isomerase: VEA_003391.
4) (Z)-But-2-ene-1,2,3-tricarboxylate <=> (2S,3R)-3-Hydroxybutane-1,2,3-tricarboxylate. (2S,3R)-3-Hydroxybutane-1,2,3-tricarboxylate <=> (Z)-But-2-ene-1,2,3-tricarboxylate + H2O (R04425, EC 4.2.1.99). Catalysed by aconitate hydratase 2 / 2-methylisocitrate dehydratase: VEA_002570.
5) (2S,3R)-3-Hydroxybutane-1,2,3-tricarboxylate <=> Succinate. (2S,3R)-3-Hydroxybutane-1,2,3-tricarboxylate <=> Pyruvate + Succinate (R00409, EC 4.1.3.30). Catalysed by isocitrate/methylisocitrate lyase: VEA_004371; methylisocitrate lyase: VEA_003388.
6) Succinate <=> Fumarate. Reaction R02164 (VEA_004114, VEA_004113, VEA_004116, VEA_004115, VEA_002237, VEA_002236, VEA_002235, VEA_002234), as in step 8 of reaction sequence 2.
7) Fumarate <=> (S)-Malate. Reaction R01082 (VEA_003161, VEA_002204), as in step 9 of reaction sequence 2.
8) (S)-Malate <=> Oxaloacetate. Reaction R00342 (VEA_001676), as in step 10 of reaction sequence 2.

[Reaction sequence 5]
1) Acetyl-CoA + Oxaloacetate <=> Citrate. Reaction R00351 (VEA_004117, VEA_003389), as in step 1 of reaction sequence 2.
2) Citrate => cis-Aconitate. Reaction R01325 (VEA_002570), as in step 2 of reaction sequence 2.
3) cis-Aconitate => Isocitrate. Reaction R01900 (VEA_002570), as in step 2 of reaction sequence 2.
4) Isocitrate => Glyoxylate. Isocitrate <=> Succinate + Glyoxylate (R00479, EC 4.1.3.1). Catalysed by isocitrate/methylisocitrate lyase: VEA_004371.
5) Acetyl-CoA + Glyoxylate <=> (S)-Malate. (S)-Malate + CoA <=> Acetyl-CoA + H2O + Glyoxylate (R00472, EC 2.3.3.9). Catalysed by malate synthase: VEA_000798, VEA_004372.
6) (S)-Malate <=> Oxaloacetate. Reaction R00342 (VEA_001676), as in step 10 of reaction sequence 2.

[Reaction sequence 6]
1) beta-D-Glucose 6-phosphate => D-Glucono-1,5-lactone 6-phosphate. Reaction R02736 (VEA_003323), as in step 1 of reaction sequence 1.
2) D-Glucono-1,5-lactone 6-phosphate => 6-Phospho-D-gluconate. Reaction R02035 (VEA_003324), as in step 2 of reaction sequence 1.
3) 6-Phospho-D-gluconate => 2-Dehydro-3-deoxy-6-phospho-D-gluconate. 6-Phospho-D-gluconate <=> 2-Dehydro-3-deoxy-6-phospho-D-gluconate + H2O (R02036, EC 4.2.1.12). Catalysed by phosphogluconate dehydratase: VEA_001960.
4) 2-Dehydro-3-deoxy-6-phospho-D-gluconate <=> D-Glyceraldehyde 3-phosphate + Pyruvate (R05605, EC 4.1.2.14). Catalysed by 2-dehydro-3-deoxyphosphogluconate aldolase / (4S)-4-hydroxy-2-oxoglutarate aldolase: VEA_000917, VEA_001957.

[Reaction sequence 7]
1) Glycine + Lipoylprotein <=> [Protein]-S8-aminomethyldihydrolipoyllysine + CO2 (R03425, EC 1.4.4.2). Catalysed by glycine cleavage system P protein (glycine dehydrogenase): VEA_000234.
2) [Protein]-S8-aminomethyldihydrolipoyllysine + Tetrahydrofolate <=> Dihydrolipoylprotein + 5,10-Methylenetetrahydrofolate + Ammonia (R04125, EC 2.1.2.10). Catalysed by glycine cleavage system T protein (aminomethyltransferase): VEA_000230.
3) Dihydrolipoylprotein => Lipoylprotein. Dihydrolipoylprotein + NAD+ <=> Lipoylprotein + NADH + H+ (R03815, EC 1.8.1.4). Catalysed by dihydrolipoyl dehydrogenase: VEA_002318, VEA_002552.
4) From the substrate of step 2: Glycine + Tetrahydrofolate => Ammonia + 5,10-Methylenetetrahydrofolate. Glycine + Tetrahydrofolate + NAD+ <=> 5,10-Methylenetetrahydrofolate + Ammonia + CO2 + NADH + H+ (R01221, EC 1.4.1.27). Catalysed by glycine cleavage system P protein (glycine dehydrogenase): VEA_000234; dihydrolipoyl dehydrogenase: VEA_002318, VEA_002552; glycine cleavage system T protein (aminomethyltransferase): VEA_000230; glycine cleavage system H protein: VEA_000233.

[Reaction sequence 8]
1) 3-Phospho-D-glycerate => 3-Phosphonooxypyruvate. 3-Phospho-D-glycerate + NAD+ <=> 3-Phosphonooxypyruvate + NADH + H+ (R01513, EC 1.1.1.95). Catalysed by D-3-phosphoglycerate dehydrogenase / 2-oxoglutarate reductase: VEA_002479.
2) 3-Phosphonooxypyruvate => O-Phospho-L-serine. O-Phospho-L-serine + 2-Oxoglutarate <=> 3-Phosphonooxypyruvate + L-Glutamate (R04173, EC 2.6.1.52). Catalysed by phosphoserine aminotransferase: VEA_003748.
3) O-Phospho-L-serine => L-Serine. O-Phospho-L-serine + H2O <=> L-Serine + Orthophosphate (R00582, EC 3.1.3.3). Catalysed by phosphoserine phosphatase: VEA_002634.

[Reaction sequence 9]
1) L-Serine => O-Acetyl-L-serine. L-Serine + Acetyl-CoA <=> O-Acetyl-L-serine + CoA (R00586, EC 2.3.1.30). Catalysed by serine O-acetyltransferase: VEA_002243.
2) O-Acetyl-L-serine + Hydrogen sulfide => L-Cysteine. O-Acetyl-L-serine + Hydrogen sulfide <=> L-Cysteine + Acetate (R00897, EC 2.5.1.47). Catalysed by cysteine synthase: VEA_004017, VEA_004156.

[Reaction sequence 10]
1) Acetyl-CoA <=> Acetyl phosphate. Acetyl-CoA + Orthophosphate <=> CoA + Acetyl phosphate (R00230, EC 2.3.1.8). Catalysed by phosphate acetyltransferase: VEA_002967.
2) Acetyl phosphate <=> Acetate. ATP + Acetate <=> ADP + Acetyl phosphate (R00315, EC 2.7.2.1). Catalysed by acetate kinase: VEA_001527, VEA_002968.

[Reaction sequence 11 (genes listed for only part of it)]
1) CO2 + D-Ribulose 1,5-bisphosphate => 3-Phospho-D-glycerate. Reaction R00024. No gene is listed for this step.
2) 3-Phospho-D-glycerate <=> 3-Phospho-D-glyceroyl phosphate. Reaction R01512 (VEA_002472), as in step 3 of reaction sequence 3.
3) 3-Phospho-D-glyceroyl phosphate <=> D-Glyceraldehyde 3-phosphate. Reaction R01061 (VEA_000548, VEA_002908), as in step 2 of reaction sequence 3.
4) D-Glyceraldehyde 3-phosphate <=> Glycerone phosphate. Reaction R01015 (VEA_001760), as in step 1 of reaction sequence 3.
5) D-Glyceraldehyde 3-phosphate + Glycerone phosphate <=> D-Fructose 1,6-bisphosphate. D-Fructose 1,6-bisphosphate <=> Glycerone phosphate + D-Glyceraldehyde 3-phosphate (R01068, EC 4.1.2.13). Catalysed by fructose-bisphosphate aldolase, class II: VEA_002473.
6) D-Fructose 1,6-bisphosphate => D-Fructose 6-phosphate. D-Fructose 1,6-bisphosphate + H2O <=> D-Fructose 6-phosphate + Orthophosphate (R00762, EC 3.1.3.11). Catalysed by fructose-1,6-bisphosphatase II: VEA_001754; fructose-1,6-bisphosphatase I: VEA_001689.
7) D-Fructose 6-phosphate + D-Glyceraldehyde 3-phosphate <=> D-Erythrose 4-phosphate + D-Xylulose 5-phosphate. Reaction R01067 (VEA_000495, VEA_002468), as in step 8 of reaction sequence 1.
8) D-Erythrose 4-phosphate + Glycerone phosphate => Sedoheptulose 1,7-bisphosphate. Sedoheptulose 1,7-bisphosphate <=> Glycerone phosphate + D-Erythrose 4-phosphate (R01829, EC 4.1.2.13). Catalysed by fructose-bisphosphate aldolase, class II: VEA_002473.
9) From the product of step 7: D-Erythrose 4-phosphate + D-Fructose 6-phosphate <=> Sedoheptulose 7-phosphate + D-Glyceraldehyde 3-phosphate. Reaction R08575 (VEA_000494), as in step 7 of reaction sequence 1.
10) From the product of step 8: Sedoheptulose 1,7-bisphosphate => Sedoheptulose 7-phosphate. Reaction R01845. No gene is listed for this step.
11) Sedoheptulose 7-phosphate + D-Glyceraldehyde 3-phosphate <=> D-Ribose 5-phosphate + D-Xylulose 5-phosphate. Reaction R01641 (VEA_000495, VEA_002468), as in step 6 of reaction sequence 1.
12) D-Ribose 5-phosphate <=> D-Ribulose 5-phosphate. Reaction R01056 (VEA_002480), as in step 5 of reaction sequence 1.
13) From the product of step 11: D-Xylulose 5-phosphate <=> D-Ribulose 5-phosphate. Reaction R01529 (VEA_002331), as in step 4 of reaction sequence 1.
14) D-Ribulose 5-phosphate => D-Ribulose 1,5-bisphosphate. Reaction R01523. No gene is listed for this step.

[Reaction sequence 12 (genes listed for only part of it)]
1) Acetyl-CoA <=> Pyruvate. 2 Reduced ferredoxin + Acetyl-CoA + CO2 + 2 H+ <=> 2 Oxidized ferredoxin + Pyruvate + CoA (R01196, EC 1.2.7.11). Catalysed by 2-oxoglutarate/2-oxoacid ferredoxin oxidoreductase subunit alpha: VEA_000459; 2-oxoglutarate/2-oxoacid ferredoxin oxidoreductase subunit beta: VEA_000460.
2) Pyruvate => Phosphoenolpyruvate. ATP + Pyruvate + H2O <=> AMP + Phosphoenolpyruvate + Orthophosphate (R00199, EC 2.7.9.2). Catalysed by pyruvate, water dikinase: VEA_000648.
3) Phosphoenolpyruvate => Oxaloacetate. Orthophosphate + Oxaloacetate <=> H2O + Phosphoenolpyruvate + CO2 (R00345, EC 4.1.1.31). Catalysed by phosphoenolpyruvate carboxylase: VEA_002310.
4) Oxaloacetate <=> (S)-Malate. Reaction R00342 (VEA_001676), as in step 10 of reaction sequence 2.
5) (S)-Malate <=> Fumarate. Reaction R01082 (VEA_003161, VEA_002204), as in step 9 of reaction sequence 2.
6) Fumarate <=> Succinate. Reaction R02164 (VEA_004114, VEA_004113, VEA_004116, VEA_004115, VEA_002237, VEA_002236, VEA_002235, VEA_002234), as in step 8 of reaction sequence 2.
7) Succinate <=> Succinyl-CoA. Reaction R00405 (VEA_004109, VEA_004110), as in step 7 of reaction sequence 2.
8) Succinyl-CoA <=> 2-Oxoglutarate. Reaction R01197 (VEA_000459, VEA_000460), as in the alternative to steps 4-5 of reaction sequence 2.
9) 2-Oxoglutarate <=> Isocitrate. Reaction R00267 (VEA_003959), as in step 3 of reaction sequence 2.
10) Isocitrate => cis-Aconitate. Reaction R01900 (VEA_002570), as in step 2 of reaction sequence 2.
11) cis-Aconitate => Citrate. Reaction R01325 (VEA_002570), as in step 2 of reaction sequence 2.
12) Citrate => (3S)-Citryl-CoA. Reaction R01322. No gene is listed for this step.
13) (3S)-Citryl-CoA => Oxaloacetate + Acetyl-CoA. Reaction R00354. No gene is listed for this step.

[Reaction sequence 13 (genes listed for only part of it)]
1) D-Ribulose 1,5-bisphosphate => 2-Phosphoglycolate + 3-Phospho-D-glycerate. Reaction R03140. No gene is listed for this step.
2) 2-Phosphoglycolate => Glycolate. Reaction R01334. No gene is listed for this step.
3) Glycolate + Oxygen => Glyoxylate + Hydrogen peroxide. Reaction R00475. No gene is listed for this step.
4) Hydrogen peroxide => Oxygen. 2 Hydrogen peroxide <=> Oxygen + 2 H2O (R00009, EC 1.11.1.6). Catalysed by catalase: VEA_001311.
5) From the product of step 3: Glyoxylate + L-Glutamate => 2-Oxoglutarate + Glycine. Glycine + 2-Oxoglutarate <=> Glyoxylate + L-Glutamate (R00372, EC 2.6.1.44). Catalysed by alanine-glyoxylate transaminase / serine-glyoxylate transaminase / serine-pyruvate transaminase: VEA_002358.
Alternative to step 5: Glyoxylate => Glycine. L-Alanine + Glyoxylate <=> Pyruvate + Glycine (R00369, EC 2.6.1.44). Catalysed by alanine-glyoxylate transaminase / serine-glyoxylate transaminase / serine-pyruvate transaminase: VEA_002358.
6) Glycine => L-Serine. 5,10-Methylenetetrahydrofolate + Glycine + H2O <=> Tetrahydrofolate + L-Serine (R00945, EC 2.1.2.1). Catalysed by glycine hydroxymethyltransferase: VEA_000232, VEA_004230.
7) L-Serine + Glyoxylate <=> Hydroxypyruvate + Glycine (R00588, EC 2.6.1.45). Catalysed by alanine-glyoxylate transaminase / serine-glyoxylate transaminase / serine-pyruvate transaminase: VEA_002358.
8) Hydroxypyruvate => D-Glycerate. D-Glycerate + NAD+ <=> Hydroxypyruvate + NADH + H+ (R01388, EC 1.1.1.29). Catalysed by glycerate dehydrogenase: VEA_002395.
9) D-Glycerate => 3-Phospho-D-glycerate. Reaction R01514. No gene is listed for this step.
10) From the product of step 7: Glycine => Ammonia. Reaction R01221 (VEA_000234, VEA_002318, VEA_002552, VEA_000230, VEA_000233), as in step 4 of reaction sequence 7.

[Further reactions]
Acetyl-CoA => Malonyl-CoA. ATP + Acetyl-CoA + HCO3- <=> ADP + Orthophosphate + Malonyl-CoA (R00742, EC 6.4.1.2). Catalysed by acetyl-CoA carboxylase, biotin carboxylase subunit: VEA_002196; acetyl-CoA carboxylase carboxyl transferase subunit alpha: VEA_002763; acetyl-CoA carboxylase carboxyl transferase subunit beta: VEA_001370, VEA_002875; acetyl-CoA carboxylase biotin carboxyl carrier protein: VEA_002197.
3-Hydroxypropionyl-CoA => Propenoyl-CoA. 3-Hydroxypropionyl-CoA <=> Propenoyl-CoA + H2O (R03045, EC 4.2.1.17). Catalysed by 3-hydroxyacyl-CoA dehydrogenase / enoyl-CoA hydratase / 3-hydroxybutyryl-CoA epimerase: VEA_002857; 3-hydroxyacyl-CoA dehydrogenase / enoyl-CoA hydratase / 3-hydroxybutyryl-CoA epimerase / enoyl-CoA isomerase: VEA_001988.
Crotonoyl-CoA <=> (S)-3-Hydroxybutanoyl-CoA. (S)-3-Hydroxybutanoyl-CoA <=> Crotonoyl-CoA + H2O (R03026, EC 4.2.1.17). Catalysed by 3-hydroxyacyl-CoA dehydrogenase / enoyl-CoA hydratase / 3-hydroxybutyryl-CoA epimerase: VEA_002857; 3-hydroxyacyl-CoA dehydrogenase / enoyl-CoA hydratase / 3-hydroxybutyryl-CoA epimerase / enoyl-CoA isomerase: VEA_001988.
(S)-3-Hydroxybutanoyl-CoA <=> Acetoacetyl-CoA. (S)-3-Hydroxybutanoyl-CoA + NAD+ <=> Acetoacetyl-CoA + NADH + H+ (R01975, EC 1.1.1.35). Catalysed by 3-hydroxyacyl-CoA dehydrogenase / enoyl-CoA hydratase / 3-hydroxybutyryl-CoA epimerase: VEA_002857; 3-hydroxyacyl-CoA dehydrogenase / enoyl-CoA hydratase / 3-hydroxybutyryl-CoA epimerase / enoyl-CoA isomerase: VEA_001988.
Acetoacetyl-CoA <=> Acetyl-CoA. 2 Acetyl-CoA <=> CoA + Acetoacetyl-CoA (R00238, EC 2.3.1.9). Catalysed by acetyl-CoA C-acetyltransferase: VEA_000375, VEA_000519, VEA_001545.
Acetoacetyl-CoA <=> (R)-3-Hydroxybutanoyl-CoA. (R)-3-Hydroxybutanoyl-CoA + NADP+ <=> Acetoacetyl-CoA + NADPH + H+ (R01977, EC 1.1.1.36). Catalysed by acetoacetyl-CoA reductase: VEA_000520.
D-Fructose 6-phosphate => D-Fructose 1,6-bisphosphate. ATP + D-Fructose 6-phosphate <=> ADP + D-Fructose 1,6-bisphosphate (R00756, EC 2.7.1.11). Catalysed by 6-phosphofructokinase 1: VEA_002222.
(S)-Malate <=> Pyruvate. (S)-Malate + NAD+ <=> Pyruvate + CO2 + NADH + H+ (R00214, EC 1.1.1.38). Catalysed by malate dehydrogenase (oxaloacetate-decarboxylating): VEA_003737.
Acetate => Acetyl-CoA. ATP + Acetate + CoA <=> AMP + Diphosphate + Acetyl-CoA (R00235, EC 6.2.1.1). Catalysed by acetyl-CoA synthetase: VEA_002199.
Formate + Tetrahydrofolate => 10-Formyltetrahydrofolate. Tetrahydrofolate + Formate + ATP <=> ADP + Orthophosphate + 10-Formyltetrahydrofolate (R00943, EC 6.3.4.3). Catalysed by formate--tetrahydrofolate ligase: VEA_000208.
10-Formyltetrahydrofolate => 5,10-Methenyltetrahydrofolate. 5,10-Methenyltetrahydrofolate + H2O <=> 10-Formyltetrahydrofolate + H+ (R01655, EC 3.5.4.9). Catalysed by methylenetetrahydrofolate dehydrogenase (NADP+) / methenyltetrahydrofolate cyclohydrolase: VEA_004081.
5,10-Methenyltetrahydrofolate => 5,10-Methylenetetrahydrofolate. 5,10-Methylenetetrahydrofolate + NADP+ <=> 5,10-Methenyltetrahydrofolate + NADPH (R01220, EC 1.5.1.5). Catalysed by methylenetetrahydrofolate dehydrogenase (NADP+) / methenyltetrahydrofolate cyclohydrolase: VEA_004081.
5,10-Methylenetetrahydrofolate => 5-Methyltetrahydrofolate. 5-Methyltetrahydrofolate + NAD+ <=> 5,10-Methylenetetrahydrofolate + NADH + H+ (R07168, EC 1.5.1.54). Catalysed by methylenetetrahydrofolate reductase (NADH): VEA_002308.
3-Oxopropanoate => Acetyl-CoA. 3-Oxopropanoate + CoA + NAD+ <=> Acetyl-CoA + CO2 + NADH + H+ (R00705, EC 1.2.1.18, 1.2.1.27). Catalysed by malonate-semialdehyde dehydrogenase (acetylating) / methylmalonate-semialdehyde dehydrogenase: VEA_000374, VEA_001546.
3-Oxopropanoate => Acetyl-CoA. 3-Oxopropanoate + CoA + NADP+ <=> Acetyl-CoA + CO2 + NADPH + H+ (R00706, EC 1.2.1.18). Catalysed by malonate-semialdehyde dehydrogenase (acetylating) / methylmalonate-semialdehyde dehydrogenase: VEA_000374, VEA_001546.
2-Dehydro-3-deoxy-D-gluconate => 2-Dehydro-3-deoxy-6-phospho-D-gluconate. ATP + 2-Dehydro-3-deoxy-D-gluconate <=> ADP + 2-Dehydro-3-deoxy-6-phospho-D-gluconate (R01541, EC 2.7.1.45). Catalysed by 2-dehydro-3-deoxygluconokinase: VEA_000918.
Oxaloacetate => Phosphoenolpyruvate. ATP + Oxaloacetate <=> ADP + Phosphoenolpyruvate + CO2 (R00341, EC 4.1.1.49). Catalysed by phosphoenolpyruvate carboxykinase (ATP): VEA_001896.
(S)-Malate <=> Pyruvate + CO2. (S)-Malate + NADP+ <=> Pyruvate + CO2 + NADPH + H+ (R00216, EC 1.1.1.40). Catalysed by malate dehydrogenase (oxaloacetate-decarboxylating)(NADP+): VEA_002303.
D-Ribose 5-phosphate <=> 5-Phospho-alpha-D-ribose 1-diphosphate. ATP + D-Ribose 5-phosphate <=> AMP + 5-Phospho-alpha-D-ribose 1-diphosphate (R01049, EC 2.7.6.1). Catalysed by ribose-phosphate pyrophosphokinase: VEA_004207.
Pyruvate => Acetyl-CoA. Pyruvate + CoA + NAD+ <=> Acetyl-CoA + CO2 + NADH + H+ (R00209, EC 1.2.1.104). Catalysed by pyruvate dehydrogenase E1 component: VEA_002550; dihydrolipoyl dehydrogenase: VEA_002318, VEA_002552; pyruvate dehydrogenase E2 component (dihydrolipoyllysine-residue acetyltransferase): VEA_002551.
Crotonoyl-CoA => Butanoyl-CoA. Butanoyl-CoA + NAD+ <=> Crotonoyl-CoA + NADH + H+ (R01171, EC 1.3.1.44). Catalysed by enoyl-[acyl-carrier protein] reductase / trans-2-enoyl-CoA reductase (NAD+): VEA_000169, VEA_003764.
2-Oxoglutarate => Succinyl-CoA. 2-Oxoglutarate + CoA + NAD+ <=> Succinyl-CoA + CO2 + NADH + H+ (R08549, EC 1.2.1.105). Catalysed by 2-oxoglutarate dehydrogenase E1 component: VEA_004112; dihydrolipoyl dehydrogenase: VEA_002318, VEA_002552; 2-oxoglutarate dehydrogenase E2 component (dihydrolipoamide succinyltransferase): VEA_004111.
alpha-D-Glucose 6-phosphate <=> beta-D-Fructose 6-phosphate (R02740, EC 5.3.1.9). Catalysed by glucose-6-phosphate isomerase: VEA_002341.
L-Serine => Ammonia + Pyruvate. L-Serine <=> Pyruvate + Ammonia (R00220, EC 4.3.1.17, 4.3.1.19). Catalysed by L-serine dehydratase: VEA_000749, VEA_003155; threonine dehydratase: VEA_000638, VEA_002037.
Formate => CO2. Formate + NAD+ <=> H+ + CO2 + NADH (R00519, EC 1.17.1.9). Catalysed by formate dehydrogenase major subunit: VEA_001399, VEA_003494; formate dehydrogenase iron-sulfur subunit: VEA_003493; formate dehydrogenase subunit gamma: VEA_003492.
D-Gluconic acid => 6-Phospho-D-gluconate. ATP + D-Gluconic acid <=> ADP + 6-Phospho-D-gluconate (R01737, EC 2.7.1.12). Catalysed by gluconokinase: VEA_001959.
Formaldehyde => Formate. S-Formylglutathione + H2O <=> Formate + Glutathione (R00527, EC 3.1.2.12). Catalysed by S-formylglutathione hydrolase: VEA_000930.
Formaldehyde => Formate. S-(Hydroxymethyl)glutathione + NAD+ <=> S-Formylglutathione + NADH + H+ (R06983, EC 1.1.1.284). Catalysed by S-(hydroxymethyl)glutathione dehydrogenase / alcohol dehydrogenase: VEA_000929.

The pathway described above: Carbon metabolism - Vibrio antiquarius
KEGG pathway vex01200
Class: Pathway map

[Modules complete in this genome]
Serine biosynthesis, glycerate-3P => serine (M00020)
Cysteine biosynthesis, serine => cysteine (M00021)
Citrate cycle, first carbon oxidation, oxaloacetate => 2-oxoglutarate (M00010)
Citrate cycle, second carbon oxidation, 2-oxoglutarate => oxaloacetate (M00011)
Glyoxylate cycle (M00012)
Glycolysis, core module involving three-carbon compounds (M00002)
Pentose phosphate pathway (Pentose phosphate cycle) (M00004)
PRPP biosynthesis, ribose-5P => PRPP (M00005)
Pentose phosphate pathway, oxidative phase, glucose-6P => ribulose-5P (M00006)
Pentose phosphate pathway, non-oxidative phase, fructose-6P => ribose-5P (M00007)
Entner-Doudoroff pathway, glucose-6P => glyceraldehyde-3P + pyruvate (M00008)
Citrate cycle (TCA cycle, Krebs cycle) (M00009)
Glycine cleavage system (M00621)
Phosphate acetyltransferase-acetate kinase pathway, acetyl-CoA => acetate (M00579)
CAM (Crassulacean acid metabolism), dark (M00168)
Pyruvate oxidation, pyruvate => acetyl-CoA (M00307)
Methylcitrate cycle (M00982)
